One subsystem of Path2Models BMID000000142716, a genome-scale metabolic model of Helicobacter pylori Puno120: 12 reactions and 8 genes.
The model assigns no subsystems; reactions are grouped by the KEGG pathway of their KEGG reaction, so a group may be only a fragment of its pathway. Arrows are two-way because the pipeline did not curate directions.

1. UDP-N-acetylmuramoyl-L-alanyl-D-glutamyl-meso-2,6-diaminoheptanedioate:D-alanyl-D-alanine ligase(ADP-forming), EC 6.3.2.10, 6.3.2.15
   H(+) + UDP-N-acetylmuramoyl-L-alanyl-D-glutamyl-6-carboxy-L-lysyl-D-alanyl-D-alanine + ADP + phosphate ⇌ UDP-N-acetylmuramoyl-L-alanyl-D-gamma-glutamyl-meso-2,6-diaminoheptanedioate(4-) + ATP + D-alanyl-D-alanine  (intracellular)
   Genes: HPPN120_03650

2. D-alanine:D-alanine ligase (ADP-forming), EC 6.3.2.4
   H(+) + D-alanyl-D-alanine + ADP + phosphate ⇌ 2 D-alanine zwitterion + ATP  (intracellular)
   Genes: HPPN120_03640

3. UDP-N-acetylmuramoyl-L-alanyl-D-glutamyl-L-lysine:alanyl-D-alanine ligase (ADP-forming), EC 6.3.2.10
   H(+) + ADP + UDP-N-acetyl-alpha-D-muramoyl-L-alanyl-gamma-D-glutamyl-L-lysyl-D-alanyl-D-alanine + phosphate ⇌ ATP + D-alanyl-D-alanine + UDP-N-acetylmuramoyl-L-alanyl-D-gamma-glutamyl-L-lysine(3-)  (intracellular)
   Genes: HPPN120_03650

4. UDP-N-acetylmuramoyl-L-alanyl-D-glutamate:(L)-meso-2,6-diaminoheptanedioate gamma-ligase (ADP-forming), EC 6.3.2.13
   H(+) + UDP-N-acetylmuramoyl-L-alanyl-D-gamma-glutamyl-meso-2,6-diaminoheptanedioate(4-) + ADP + phosphate ⇌ ATP + meso-2,6-diaminopimelic acid dizwitterion + UDP-N-acetylmuramoyl-L-alanyl-D-glutamate(4-)  (intracellular)
   Genes: HPPN120_07320

5. UDP-N-acetylmuramate:L-alanine ligase (ADP-forming), EC 6.3.2.8
   H(+) + UDP-N-acetylmuramoyl-L-alaninate(3-) + ADP + phosphate ⇌ ATP + L-alanine zwitterion + UDP-N-acetyl-alpha-D-muramate  (intracellular)
   Genes: HPPN120_03085

6. UDP-N-acetylmuramate:NADP+ oxidoreductase, EC 1.1.1.158
   H(+) + NADH(2-) + UDP-N-acetyl-3-O-(1-carboxylatovinyl)-alpha-D-glucosamine ⇌ UDP-N-acetyl-alpha-D-muramate + NAD(+)  (intracellular)
   Genes: HPPN120_06910

7. UDP-N-acetylmuramate:NADP+ oxidoreductase, EC 1.1.1.158
   H(+) + UDP-N-acetyl-3-O-(1-carboxylatovinyl)-alpha-D-glucosamine + NADPH ⇌ NADP(+) + UDP-N-acetyl-alpha-D-muramate  (intracellular)
   Genes: HPPN120_06910

8. UDP-N-acetyl-D-glucosamine:N-acetyl-alpha-D-muramyl(oyl-L-Ala-gamma-D-Glu-L-Lys-D-Ala-D-Ala)-diphosphoundecaprenol 4-beta-N-acetylglucosaminlytransferase, EC 2.4.1.227
   H(+) + undecaprenyldiphosphonato-N-acetyl-(N-acetylglucosaminyl)muramoyl-L-alanyl-gamma-D-glutamyl-L-lysyl-D-alanyl-D-alanine + UDP ⇌ undecaprenyldiphosphonato-N-acetylmuramoyl-L-alanyl-D-gamma-glutamyl-L-lysyl-D-alanyl-D-alanine + UDP-N-acetyl-alpha-D-glucosamine(2-)  (intracellular)
   Genes: HPPN120_05620

9. UDPMurAc(oyl-L-Ala-D-gamma-Glu-L-Lys-D-Ala-D-Ala):undecaprenyl-phosphate phospho-N-acetylmuramoyl-pentapeptide-transferase, EC 2.7.8.13
   undecaprenyldiphosphonato-N-acetylmuramoyl-L-alanyl-D-gamma-glutamyl-L-lysyl-D-alanyl-D-alanine + UMP(2-) ⇌ UDP-N-acetyl-alpha-D-muramoyl-L-alanyl-gamma-D-glutamyl-L-lysyl-D-alanyl-D-alanine + ditrans,octacis-undecaprenyl phosphate  (intracellular)
   Genes: HPPN120_02390

10. UDP-N-acetylmuramoyl-L-alanyl-gamma-D-glutamyl-meso-2,6-diaminopimeloyl-D-alanyl-D-alanine:undecaprenyl-phosphate phospho-N-acetylmuramoyl-pentapeptide-transferase, EC 2.7.8.13
   UDP-N-acetylmuramoyl-L-alanyl-D-glutamyl-6-carboxy-L-lysyl-D-alanyl-D-alanine + ditrans,octacis-undecaprenyl phosphate ⇌ N-acetylmuramoyl-L-alanyl-D-glutamyl-meso-2,6-diaminopimelyl-D-alanyl-D-alanine-diphosphoundecaprenol + UMP(2-)  (intracellular)
   Genes: HPPN120_02390

11. UDP-N-acetyl-D-glucosamine:undecaprenyl-diphospho-N-acetylmuramoyl-L-alanyl-gamma-D-glutamyl-meso-2,6-diaminopimeloyl-D-alanyl-D-alanine 4-beta-N-acetylglucosaminlytransferase, EC 2.4.1.227
   H(+) + N-acetylmuramoyl-L-alanyl-D-glutamyl-meso-2,6-diaminopimelyl-D-alanyl-D-alanine-diphosphoundecaprenyl-N-acetylglucosamine + UDP ⇌ N-acetylmuramoyl-L-alanyl-D-glutamyl-meso-2,6-diaminopimelyl-D-alanyl-D-alanine-diphosphoundecaprenol + UDP-N-acetyl-alpha-D-glucosamine(2-)  (intracellular)
   Genes: HPPN120_05620

12. Phosphoenolpyruvate:UDP-N-acetyl-D-glucosamine 1-carboxyvinyl-transferase, EC 2.5.1.7
   UDP-N-acetyl-alpha-D-glucosamine(2-) + phosphoenolpyruvate ⇌ UDP-N-acetyl-3-O-(1-carboxylatovinyl)-alpha-D-glucosamine + phosphate  (intracellular)
   Genes: HPPN120_03475

Genes: HPPN120_03650, HPPN120_07320, HPPN120_03085, HPPN120_03640, HPPN120_03475, HPPN120_06910, HPPN120_05620, HPPN120_02390

Subsystem: Peptidoglycan biosynthesis